Exchange and demand reactions in Bacillus fordii DSM 16014 CIP 108821
Subsystem of EMBL GEMs Bacillus fordii DSM 16014 CIP 108821, a genome-scale metabolic model of Bacillus fordii DSM 16014 CIP 108821. It holds 165 reactions.

Boundary reactions, extracellular space, both ways: (S)-Propane-1,2-diol; H2O; H+; 2-Phosphoglycolate; L-Leucine; 3'-AMP; 3'-cmp; 3'-GMP; 3-Methylbutanoic acid; L-alanine-D-glutamate-meso-2,6-diaminoheptanedioate; 3'-UMP; 4-Hydroxybenzaldehyde; L-Alanine; Chloride; L-Arabinose; L Arabinitol; 4-Aminobutanoate; Acetoacetate; Acetaldehyde; Acetate; Choline; Phosphate; Riboflavin; Adenosine; Inosine; Ammonium; Adenine; L-Malate; D-Alanyl-D-alanine; D-Alanine; L-Glutamine; Glycine; L-Serine; L-Arginine; Allantoin; Cys-Gly; N-Acetyl-D-glucosamine(anhydrous)N-Acetylmuramic acid; Fe3+; L-Lysine; Ornithine; L-Aspartate; Potassium; L-Proline; Beta-Alanine; Methanol; R R 2 3 Butanediol; Butanesulfonate; Butyrate (n-C4:0); Benzaldehyde; Benzoate; Calcium; 1,5-Diaminopentane; Catechol; Citrate; Magnesium; Mn2+; Co2+; Zinc; Succinate; Formate; Oxalate; CO2; L-Carnitine; Cytosine; Cu2+; Cu+; O2; L-Glutamate; Diacetyl; Deoxyadenosine; Decanoate (n-C10:0); Dodecanoate (n-C12:0); D-Lactate; D-Serine; D-Galacturonate; Hexadecanoate (n-C16:0); Hexadecenoate (n-C16:1); Octadecanoate (n-C18:0); Octadecenoate (n-C18:1); Tetradecanoate (n-C14:0); Ethanolamine; Ethanesulfonate; Ethanol; H2; Fe2+; Fumarate; Galactitol; Reduced glutathione; D-Glucarate; D-Glucuronate; Glycerol 3-phosphate; Glycine betaine; Glycerol; Guanosine; Oxidized glutathione; Hydrogen peroxide; Guanine; Hydrogen sulfide; Protoheme; Hexanesulfonate; L-Histidine; 4-Hydroxyphenylacetate; Hypoxanthine; Taurine; Indole 3 acetaldehyde; L-Isoleucine; Isethionate; L-alanine-L-glutamate; L-Lactate; D-Malate; Two linked disacharide pentapeptide murein units (uncrosslinked, middle of chain); Two disacharide linked murein units, pentapeptide crosslinked tetrapeptide (A2pm->D-ala) (middle of chain); Two disacharide linked murein units, pentapeptide corsslinked tripeptide (A2pm->A2pm) (middle of chain); Three linked disacharide pentapeptide murein units (uncrosslinked, middle of chain); Three disacharide linked murein units (pentapeptide crosslinked tetrapeptide (A2pm->D-ala) tetrapeptide corsslinked tetrapeptide (A2pm->D-ala)) (middle of chain); Two disacharide linked murein units, tetrapeptide corsslinked tetrapeptide (A2pm->D-ala) (middle of chain); Three disacharide linked murein units (tetrapeptide crosslinked tetrapeptide (A2pm->D-ala) & tetrapeptide corsslinked tetrapeptide (A2pm->D-ala)) (middle of chain); Two linked disacharide pentapeptide and tetrapeptide murein units (uncrosslinked, middle of chain); Two linked disacharide tetrapeptide murein units (uncrosslinked, middle of chain); Two linked disacharide tetrapeptide and tripeptide murein units (uncrosslinked, middle of chain); Two linked disacharide pentapeptide and tripeptide murein units (uncrosslinked, middle of chain); L-Methionine; L Methionine S oxide; L methionine R oxide; Molybdate; Undecaprenyl-diphospho-N-acetylmuramoyl-(N-acetylglucosamine)-L-ala-D-glu-meso-2,6-diaminopimeloyl-D-ala-D-ala; Undecaprenyl diphosphate; Methanesulfonate; Nitrite; Nitrate; Nitric oxide; Octanoate (n-C8:0); Phenylacetic acid; (R)-Pantothenate; Propionate (n-C3:0); Phenylpropanoate; L-Prolinylglycine; Putrescine; Pyridoxine; Pyruvate; Sulfate; Urate; L-Tryptophan; L-Valine; Spermidine; Urea; D-Ribose; D-Sorbitol; Shikimate; Sulfur.
Boundary reactions, extracellular space, both ways: Sulfoacetate; L-tartrate; Thiamin; Toluene; Trehalose; Tetradecenoate (n-C14:1); Undecaprenyl phosphate; Uracil; Xanthine; Xanthosine.
Boundary reactions, cytosol, leaves the system: 2-Octaprenyl-6-hydroxyphenol; 4-Hydroxy-benzyl alcohol; Bis-molybdopterin guanine dinucleotide; 4-hydroxy-5-methyl-3(2H)-furanone; Siroheme.